AGORA2 Lactobacillus jensenii SJ 7A US: Transport, extracellular
Organism: Lactobacillus jensenii SJ 7A US
143 reactions and 101 genes.
Reactions are grouped by the subsystem they have in other AGORA2 strains.

1. 4-aminobenzoic acid transport via proton symport
   4-Aminobenzoate [extracellular] + proton [extracellular] -> 4-Aminobenzoate [cytoplasm] + proton [cytoplasm]

2. Acetaldehyde Reversible Transport
   Acetaldehyde [extracellular] <-> Acetaldehyde [cytoplasm]

3. N-Acetyl-D-glucosamine transport via PEP:Pyr PTS, EC 2.7.1.69
   N-acetyl-D-glucosamine [extracellular] + Phosphoenolpyruvate [cytoplasm] -> N-acetyl-D-glucosamine 6-phosphate(2-) [cytoplasm] + Pyruvate [cytoplasm]
   Genes: HMPREF0527_RS01440 and HMPREF0527_RS05760 and unknown gene and HMPREF0527_RS05760

4. Transport of Pyruvate Reversible via Proton Symport
   proton [extracellular] + Pyruvate [extracellular] <-> proton [cytoplasm] + Pyruvate [cytoplasm]

5. acetate transporter
   Acetate [extracellular] <-> Acetate [cytoplasm]

6. 2-oxoglutarate reversible transport via symport
   2-Oxoglutarate [extracellular] + proton [extracellular] <-> 2-Oxoglutarate [cytoplasm] + proton [cytoplasm]
   Genes: HMPREF0527_RS03140 or HMPREF0527_RS03035

7. L-alanyl-L-aspartate transport via ABC system
   L-alanyl-L-aspartate [extracellular] + ATP [cytoplasm] + Water [cytoplasm] -> ADP [cytoplasm] + L-alanyl-L-aspartate [cytoplasm] + proton [cytoplasm] + hydrogenphosphate [cytoplasm]
   Genes: HMPREF0527_RS00510 or HMPREF0527_RS00500 or HMPREF0527_RS00515

8. L-alanyl-L-glutamine transport via ABC system
   L-alanyl-L-glutamine [extracellular] + ATP [cytoplasm] + Water [cytoplasm] -> ADP [cytoplasm] + L-alanyl-L-glutamine [cytoplasm] + proton [cytoplasm] + hydrogenphosphate [cytoplasm]
   Genes: HMPREF0527_RS00510 or HMPREF0527_RS00500 or HMPREF0527_RS00515

9. L-alanyl-L-glutamate transport via ABC system
   L-alanyl-L-glutamate [extracellular] + ATP [cytoplasm] + Water [cytoplasm] -> ADP [cytoplasm] + L-alanyl-L-glutamate [cytoplasm] + proton [cytoplasm] + hydrogenphosphate [cytoplasm]
   Genes: HMPREF0527_RS00510 or HMPREF0527_RS00500 or HMPREF0527_RS00515

10. L-alanylglycine transport via ABC system
   L-alanylglycine [extracellular] + ATP [cytoplasm] + Water [cytoplasm] -> ADP [cytoplasm] + L-alanylglycine [cytoplasm] + proton [cytoplasm] + hydrogenphosphate [cytoplasm]
   Genes: HMPREF0527_RS00510 or HMPREF0527_RS00500 or HMPREF0527_RS00515

11. L-alanyl-L-histidine transport via ABC system
   L-alanyl-L-histidine [extracellular] + ATP [cytoplasm] + Water [cytoplasm] -> ADP [cytoplasm] + L-alanyl-L-histidine [cytoplasm] + proton [cytoplasm] + hydrogenphosphate [cytoplasm]
   Genes: HMPREF0527_RS00510 or HMPREF0527_RS00500 or HMPREF0527_RS00515

12. L-alanyl-L-leucine transport via ABC system
   L-alanyl-L-leucine [extracellular] + ATP [cytoplasm] + Water [cytoplasm] -> ADP [cytoplasm] + L-alanyl-L-leucine [cytoplasm] + proton [cytoplasm] + hydrogenphosphate [cytoplasm]
   Genes: HMPREF0527_RS00510 or HMPREF0527_RS00500 or HMPREF0527_RS00515

13. Transport of Alanine via Pat4
   L-alanine [extracellular] <-> L-alanine [cytoplasm]
   Genes: 575607.3.1479.peg

14. L-alanyl-L-threonine transport via ABC system
   L-alanyl-L-threonine [extracellular] + ATP [cytoplasm] + Water [cytoplasm] -> ADP [cytoplasm] + L-alanyl-L-threonine [cytoplasm] + proton [cytoplasm] + hydrogenphosphate [cytoplasm]
   Genes: HMPREF0527_RS00510 or HMPREF0527_RS00500 or HMPREF0527_RS00515

15. L-alanine transport in via proton symport
   L-alanine [extracellular] + proton [extracellular] -> L-alanine [cytoplasm] + proton [cytoplasm]

16. arbutin transport via PEP:Pyr PTS
   Arbutin [extracellular] + Phosphoenolpyruvate [cytoplasm] -> Arbutin 6-phosphate [cytoplasm] + Pyruvate [cytoplasm]
   Genes: HMPREF0527_RS05700 and unknown gene and HMPREF0527_RS05700 and HMPREF0527_RS01440 and HMPREF0527_RS05700

17. L-arabinose transport via ABC system, EC 3.6.3.17
   L-arabinose [extracellular] + ATP [cytoplasm] + Water [cytoplasm] -> ADP [cytoplasm] + L-arabinose [cytoplasm] + proton [cytoplasm] + hydrogenphosphate [cytoplasm]
   Genes: (HMPREF0527_RS05445 and HMPREF0527_RS05455 and HMPREF0527_RS05450) or HMPREF0527_RS06800 or HMPREF0527_RS05465 or HMPREF0527_RS06930

18. L arginine transport in via proton symport
   L-arginine [extracellular] + proton [extracellular] -> L-arginine [cytoplasm] + proton [cytoplasm]

19. Y+Lat2 Utilized Transport
   L-arginine [extracellular] + Ornithine [cytoplasm] <-> L-arginine [cytoplasm] + Ornithine [extracellular]
   Genes: 575607.3.1390.peg or 575607.3.1391.peg

20. L-asparagine reversible transport via proton symport
   L-asparagine [extracellular] + proton [extracellular] <-> L-asparagine [cytoplasm] + proton [cytoplasm]

21. L-aspartate reversible transport via proton symport
   L-aspartate [extracellular] + proton [extracellular] <-> L-aspartate [cytoplasm] + proton [cytoplasm]

22. Calcium transport via proton antiport, irreversible
   calcium(2+) [extracellular] + proton [cytoplasm] -> calcium(2+) [cytoplasm] + proton [extracellular]

23. cadmium transport out via ABC system, EC 3.6.3.3, 3.6.3.46
   ATP [cytoplasm] + Cadmium [cytoplasm] + Water [cytoplasm] -> ADP [cytoplasm] + Cadmium [extracellular] + proton [cytoplasm] + hydrogenphosphate [cytoplasm]
   Genes: HMPREF0527_RS01050

24. cadmium transport out via antiport, reversible
   Cadmium [cytoplasm] + proton [extracellular] + potassium [extracellular] <-> Cadmium [extracellular] + proton [cytoplasm] + potassium [cytoplasm]
   Genes: HMPREF0527_RS04940

25. potassium transport via uniport reversible (facilitated diffusion)
   potassium [extracellular] <-> potassium [cytoplasm]

26. Zinc transport out via antiport
   proton [extracellular] + potassium [extracellular] + Zinc [cytoplasm] <-> proton [cytoplasm] + potassium [cytoplasm] + Zinc [extracellular]
   Genes: HMPREF0527_RS04940

27. zinc transport via ABC system, EC 3.6.3.5
   ATP [cytoplasm] + Water [cytoplasm] + Zinc [extracellular] -> ADP [cytoplasm] + proton [cytoplasm] + hydrogenphosphate [cytoplasm] + Zinc [cytoplasm]
   Genes: HMPREF0527_RS05995 and HMPREF0527_RS05990 and HMPREF0527_RS01015

28. cellobiose transport via PEPPyr PTS
   cellobiose [extracellular] + Phosphoenolpyruvate [cytoplasm] -> 6-Phospho-beta-D-glucosyl-(1,4)-D-glucose [cytoplasm] + Pyruvate [cytoplasm]
   Genes: (HMPREF0527_RS06620 and (HMPREF0527_RS01600 or HMPREF0527_RS02885 or HMPREF0527_RS03080 or HMPREF0527_RS06625)) or HMPREF0527_RS06615

29. L-cysteinylglycine transport via ABC system
   ATP [cytoplasm] + L-cysteinylglycine [extracellular] + Water [cytoplasm] -> ADP [cytoplasm] + L-cysteinylglycine [cytoplasm] + proton [cytoplasm] + hydrogenphosphate [cytoplasm]
   Genes: HMPREF0527_RS00510 or HMPREF0527_RS00500 or HMPREF0527_RS00515

30. citrate transport in via proton symport
   Citrate [extracellular] + proton [extracellular] -> Citrate [cytoplasm] + proton [cytoplasm]
   Genes: BUE77_RS01510

31. CO2 Transporter via Diffusion
   Carbon dioxide [extracellular] <-> Carbon dioxide [cytoplasm]

32. cobalt transport in/out via permease (no H+)
   Co2+ [cytoplasm] <-> Co2+ [extracellular]
   Genes: HMPREF0527_RS06185

33. L-cysteine reversible transport via proton symport
   L-cysteine [extracellular] + proton [extracellular] <-> L-cysteine [cytoplasm] + proton [cytoplasm]

34. D-Alanine Transport via Proton Symport
   D-alanine [extracellular] + proton [extracellular] <-> D-alanine [cytoplasm] + proton [cytoplasm]
   Genes: HMPREF0527_RS07420 or (HMPREF0527_RS07420 and unknown gene)

35. M-diaminopimelic acid ABC transport
   meso-2,6-Diaminoheptanedioate [extracellular] + ATP [cytoplasm] + Water [cytoplasm] -> meso-2,6-Diaminoheptanedioate [cytoplasm] + ADP [cytoplasm] + proton [cytoplasm] + hydrogenphosphate [cytoplasm]

36. Dextrin uptake via ABC transporter
   ATP [cytoplasm] + Dextrin [extracellular] + Water [cytoplasm] -> ADP [cytoplasm] + Dextrin [cytoplasm] + proton [cytoplasm] + hydrogenphosphate [cytoplasm]

37. Gemcitabine (2,2-difluorodeoxycytidine) Purine nucleoside ABC transporter
   ATP [cytoplasm] + Gemcitabine [extracellular] + Water [cytoplasm] -> ADP [cytoplasm] + Gemcitabine [cytoplasm] + proton [cytoplasm] + hydrogenphosphate [cytoplasm]

38. 2,2-Difluorodeoxyuridine export
   2,2-Difluorodeoxyuridine [cytoplasm] -> 2,2-Difluorodeoxyuridine [extracellular]

39. Deoxyribose transport via ABC system
   ATP [cytoplasm] + 2-deoxy-D-ribose [extracellular] + Water [cytoplasm] -> ADP [cytoplasm] + 2-deoxy-D-ribose [cytoplasm] + proton [cytoplasm] + hydrogenphosphate [cytoplasm]
   Genes: HMPREF0527_RS03095 and HMPREF0527_RS03100 and HMPREF0527_RS03105 and HMPREF0527_RS03110

40. d_Serine transport via proton symport
   proton [extracellular] + D-serine [extracellular] <-> proton [cytoplasm] + D-serine [cytoplasm]
   Genes: HMPREF0527_RS07420

41. D-Lactate Transport via Proton Symport
   proton [extracellular] + D-lactate [extracellular] <-> proton [cytoplasm] + D-lactate [cytoplasm]

42. ethanol reversible transport via proton symport
   Ethanol [extracellular] + proton [extracellular] <-> Ethanol [cytoplasm] + proton [cytoplasm]

43. iron (III) transport via ABC system, EC 3.6.3.30
   ATP [cytoplasm] + Fe3+ [extracellular] + Water [cytoplasm] -> ADP [cytoplasm] + Fe3+ [cytoplasm] + proton [cytoplasm] + hydrogenphosphate [cytoplasm]

44. formate transport via diffusion
   Formate [extracellular] <-> Formate [cytoplasm]

45. D-fructose transport via PEP:Pyr PTS
   D-Fructose [extracellular] + Phosphoenolpyruvate [cytoplasm] -> D-Fructose 1-phosphate [cytoplasm] + Pyruvate [cytoplasm]
   Genes: unknown gene and HMPREF0527_RS05980 and HMPREF0527_RS05980 and HMPREF0527_RS05980 and HMPREF0527_RS01440

46. Galactitol transport via PEP:Pyr PTS
   galactitol [extracellular] + Phosphoenolpyruvate [cytoplasm] -> Galactitol 1-phosphate [cytoplasm] + Pyruvate [cytoplasm]
   Genes: unknown genes and HMPREF0527_RS01440

47. D-glucosamine transport via PEP:Pyr PTS
   D-Glucosamine [extracellular] + Phosphoenolpyruvate [cytoplasm] -> D-Glucosamine 6-phosphate [cytoplasm] + Pyruvate [cytoplasm]
   Genes: HMPREF0527_RS01440 and unknown gene

48. D-gluconate transport via proton symport, reversible
   D-gluconate [extracellular] + proton [extracellular] <-> D-gluconate [cytoplasm] + proton [cytoplasm]

49. D-glucose transport via ABC system, EC 3.6.3.17
   ATP [cytoplasm] + D-glucose [extracellular] + Water [cytoplasm] -> ADP [cytoplasm] + D-glucose [cytoplasm] + proton [cytoplasm] + hydrogenphosphate [cytoplasm]
   Genes: (HMPREF0527_RS05445 and HMPREF0527_RS05455 and HMPREF0527_RS05450) or HMPREF0527_RS05465 or HMPREF0527_RS06800 or HMPREF0527_RS06930

50. D-glucose transport via PEP:Pyr PTS
   D-glucose [extracellular] + Phosphoenolpyruvate [cytoplasm] -> D-Glucose 6-phosphate [cytoplasm] + Pyruvate [cytoplasm]
   Genes: unknown gene and HMPREF0527_RS01440 and unknown genes

51. L-glutamate transport via proton symport, reversible
   L-glutamate [extracellular] + proton [extracellular] <-> L-glutamate [cytoplasm] + proton [cytoplasm]
   Genes: HMPREF0527_RS01780

52. Glycyl-L-asparagine transport via ABC system
   ATP [cytoplasm] + Glycyl-L-asparagine [extracellular] + Water [cytoplasm] -> ADP [cytoplasm] + Glycyl-L-asparagine [cytoplasm] + proton [cytoplasm] + hydrogenphosphate [cytoplasm]
   Genes: HMPREF0527_RS00510 or HMPREF0527_RS00500 or HMPREF0527_RS00515

53. Glycyl-L-aspartate transport via ABC system
   ATP [cytoplasm] + Glycyl-L-aspartate [extracellular] + Water [cytoplasm] -> ADP [cytoplasm] + Glycyl-L-aspartate [cytoplasm] + proton [cytoplasm] + hydrogenphosphate [cytoplasm]
   Genes: HMPREF0527_RS00510 or HMPREF0527_RS00500 or HMPREF0527_RS00515

54. sn-Glycerol 3-phosphate transport via ABC system, EC 3.6.3.20
   ATP [cytoplasm] + Glycerol 3-phosphate [extracellular] + Water [cytoplasm] -> ADP [cytoplasm] + Glycerol 3-phosphate [cytoplasm] + proton [cytoplasm] + hydrogenphosphate [cytoplasm]
   Genes: HMPREF0527_RS06155 or HMPREF0527_RS06180 or HMPREF0527_RS01665 or HMPREF0527_RS06175 or HMPREF0527_RS06165

55. Gly-Cys ABC transporter
   ATP [cytoplasm] + Gly-Cys [extracellular] + Water [cytoplasm] -> ADP [cytoplasm] + Gly-Cys [cytoplasm] + proton [cytoplasm] + hydrogenphosphate [cytoplasm]
   Genes: HMPREF0527_RS00510 or HMPREF0527_RS00500 or HMPREF0527_RS00515

56. Glycerol Transport via Channel
   Glycerol [cytoplasm] <-> Glycerol [extracellular]
   Genes: HMPREF0527_RS06685 or HMPREF0527_RS03040

57. Glycyl-L-glutamine transport via ABC system
   ATP [cytoplasm] + Glycyl-L-glutamine [extracellular] + Water [cytoplasm] -> ADP [cytoplasm] + Glycyl-L-glutamine [cytoplasm] + proton [cytoplasm] + hydrogenphosphate [cytoplasm]
   Genes: HMPREF0527_RS00510 or HMPREF0527_RS00500 or HMPREF0527_RS00515

58. Glycyl-L-glutamate transport via ABC system
   ATP [cytoplasm] + Glycyl-L-glutamate [extracellular] + Water [cytoplasm] -> ADP [cytoplasm] + Glycyl-L-glutamate [cytoplasm] + proton [cytoplasm] + hydrogenphosphate [cytoplasm]
   Genes: HMPREF0527_RS00510 or HMPREF0527_RS00500 or HMPREF0527_RS00515

59. Transport of Glycylleucine by the Apical Pept1 Amino Acid Transporters
   Glycylleucine [extracellular] + proton [extracellular] -> Glycylleucine [cytoplasm] + proton [cytoplasm]
   Genes: HMPREF0527_RS00510 or HMPREF0527_RS00500 or HMPREF0527_RS00515

60. Glycyl-L-methionine transport via ABC system
   ATP [cytoplasm] + Glycyl-L-methionine [extracellular] + Water [cytoplasm] -> ADP [cytoplasm] + Glycyl-L-methionine [cytoplasm] + proton [cytoplasm] + hydrogenphosphate [cytoplasm]
   Genes: HMPREF0527_RS00510 or HMPREF0527_RS00500 or HMPREF0527_RS00515

61. Glycyl-L-phenylalanine transport via ABC system
   ATP [cytoplasm] + Glycylphenylalanine [extracellular] + Water [cytoplasm] -> ADP [cytoplasm] + Glycylphenylalanine [cytoplasm] + proton [cytoplasm] + hydrogenphosphate [cytoplasm]
   Genes: HMPREF0527_RS00510 or HMPREF0527_RS00500 or HMPREF0527_RS00515

62. Glycyl-L-proline transport via ABC system
   ATP [cytoplasm] + Glycylproline [extracellular] + Water [cytoplasm] -> ADP [cytoplasm] + Glycylproline [cytoplasm] + proton [cytoplasm] + hydrogenphosphate [cytoplasm]
   Genes: HMPREF0527_RS00510 or HMPREF0527_RS00500 or HMPREF0527_RS00515

63. Glycyl-L-tyrosine transport via ABC system
   ATP [cytoplasm] + Glycyl-L-tyrosine [extracellular] + Water [cytoplasm] -> ADP [cytoplasm] + Glycyl-L-tyrosine [cytoplasm] + proton [cytoplasm] + hydrogenphosphate [cytoplasm]
   Genes: HMPREF0527_RS00510 or HMPREF0527_RS00500 or HMPREF0527_RS00515

64. Glycine Reversible Transport via Proton Symport
   Glycine [extracellular] + proton [extracellular] <-> Glycine [cytoplasm] + proton [cytoplasm]
   Genes: 575607.3.1479_7.peg

65. H2O Transport via Diffusion
   Water [extracellular] <-> Water [cytoplasm]

66. Heme transport via ABC system, EC 3.6.3.41
   ATP [cytoplasm] + Water [cytoplasm] + Protoheme [extracellular] -> ADP [cytoplasm] + proton [cytoplasm] + Protoheme [cytoplasm] + hydrogenphosphate [cytoplasm]

67. Mercury (Hg+2) ABC transporter
   ATP [cytoplasm] + Water [cytoplasm] + Hg2+ [cytoplasm] -> ADP [cytoplasm] + proton [cytoplasm] + Hg2+ [extracellular] + hydrogenphosphate [cytoplasm]
   Genes: HMPREF0527_RS01050

68. Transport of L-Histidine by Y+ Transporter
   L-histidine [cytoplasm] <-> L-histidine [extracellular]
   Genes: 575607.3.26_16.peg or 575607.3.27_16.peg

69. Hydroxymethylpyrimidine transport via ABC
   4-Amino-5-hydroxymethyl-2-methylpyrimidine [extracellular] + ATP [cytoplasm] + Water [cytoplasm] -> 4-Amino-5-hydroxymethyl-2-methylpyrimidine [cytoplasm] + ADP [cytoplasm] + proton [cytoplasm] + hydrogenphosphate [cytoplasm]
   Genes: 575607.3.1069_28.peg or 575607.3.1070_29.peg or 575607.3.437_26.peg

70. Hydroxymethylpyrimidine transport via proton symporter
   4-Amino-5-hydroxymethyl-2-methylpyrimidine [extracellular] + proton [extracellular] -> 4-Amino-5-hydroxymethyl-2-methylpyrimidine [cytoplasm] + proton [cytoplasm]
   Genes: 575607.3.435.peg

71. Hypoxanthine Transport
   Hypoxanthine [extracellular] <-> Hypoxanthine [cytoplasm]
   Genes: HMPREF0527_RS06455 or HMPREF0527_RS06450

72. L-isoleucine reversible transport via proton symport
   proton [extracellular] + L-isoleucine [extracellular] <-> proton [cytoplasm] + L-isoleucine [cytoplasm]
   Genes: HMPREF0527_RS06260

73. Transport of L-Isoleucine  via Sodium Symport
   L-isoleucine [extracellular] + Sodium [extracellular] -> L-isoleucine [cytoplasm] + Sodium [cytoplasm]
   Genes: 575607.3.1247_27.peg

74. inosine transport in via proton symport, irreversible
   proton [extracellular] + Inosine [extracellular] -> proton [cytoplasm] + Inosine [cytoplasm]

75. Lactose transport via PEP:Pyr PTS, EC 2.8.3.1
   Lactose [extracellular] + Phosphoenolpyruvate [cytoplasm] -> Lactose 6-phosphate [cytoplasm] + Pyruvate [cytoplasm]
   Genes: HMPREF0527_RS02890 or HMPREF0527_RS02900 or HMPREF0527_RS02890

76. L-leucine reversible transport via proton symport
   proton [extracellular] + L-leucine [extracellular] <-> proton [cytoplasm] + L-leucine [cytoplasm]
   Genes: HMPREF0527_RS06260

77. Transport of L-Leucine via Sodium Symport
   L-leucine [extracellular] + Sodium [extracellular] -> L-leucine [cytoplasm] + Sodium [cytoplasm]
   Genes: 575607.3.1247_27.peg

78. L-lysine reversible transport via proton symport
   proton [extracellular] + L-lysine [extracellular] <-> proton [cytoplasm] + L-lysine [cytoplasm]
   Genes: 575607.3.1109_25.peg or 575607.3.1110_23_24.peg or 575607.3.1110_23_24.peg

79. L-Lactate Reversible Transport via Proton Symport
   proton [extracellular] + L-lactate [extracellular] <-> proton [cytoplasm] + L-lactate [cytoplasm]
   Genes: HMPREF0527_RS06005 or HMPREF0527_RS06000

80. na1[c]/malate symporter
   L-malate [extracellular] + Sodium [extracellular] <-> L-malate [cytoplasm] + Sodium [cytoplasm]
   Genes: HMPREF0527_RS03140 or HMPREF0527_RS03035

81. L-malate reversible transport via proton symport
   proton [extracellular] + L-malate [extracellular] <-> proton [cytoplasm] + L-malate [cytoplasm]
   Genes: HMPREF0527_RS03140 or HMPREF0527_RS03035

82. maltohexaose transport via ABC system
   ATP [cytoplasm] + Water [cytoplasm] + Maltohexaose [extracellular] -> ADP [cytoplasm] + proton [cytoplasm] + Maltohexaose [cytoplasm] + hydrogenphosphate [cytoplasm]
   Genes: HMPREF0527_RS06815 or HMPREF0527_RS06820 or HMPREF0527_RS06810

83. Maltotriose transport via ABC system, EC 3.6.3
   ATP [cytoplasm] + Water [cytoplasm] + maltotriose [extracellular] -> ADP [cytoplasm] + proton [cytoplasm] + maltotriose [cytoplasm] + hydrogenphosphate [cytoplasm]
   Genes: HMPREF0527_RS06810 and HMPREF0527_RS06815 and unknown gene and HMPREF0527_RS06820

84. maltose transport via ABC system, EC 3.6.3.19
   ATP [cytoplasm] + Water [cytoplasm] + Maltose [extracellular] -> ADP [cytoplasm] + proton [cytoplasm] + Maltose [cytoplasm] + hydrogenphosphate [cytoplasm]
   Genes: (HMPREF0527_RS05445 and HMPREF0527_RS05455 and HMPREF0527_RS05450) or HMPREF0527_RS06930 or HMPREF0527_RS06800 or HMPREF0527_RS05465 or (HMPREF0527_RS06820 and HMPREF0527_RS06810 and HMPREF0527_RS06815)

85. maltose transport via PEP:Pyr PTS
   Maltose [extracellular] + Phosphoenolpyruvate [cytoplasm] -> Maltose 6-phosphate [cytoplasm] + Pyruvate [cytoplasm]
   Genes: unknown genes and HMPREF0527_RS01440 and unknown gene

86. D-mannose transport via PEP:Pyr PTS
   D-Mannose [extracellular] + Phosphoenolpyruvate [cytoplasm] -> D-Mannose 6-phosphate [cytoplasm] + Pyruvate [cytoplasm]
   Genes: HMPREF0527_RS07430 or (unknown gene and HMPREF0527_RS07440 and (HMPREF0527_RS07435 or HMPREF0527_RS03390) and HMPREF0527_RS07440 and HMPREF0527_RS01440)

87. L-methionyl-L-alanine transport via ABC system
   ATP [cytoplasm] + Water [cytoplasm] + L-methionyl-L-alanine [extracellular] -> ADP [cytoplasm] + proton [cytoplasm] + L-methionyl-L-alanine [cytoplasm] + hydrogenphosphate [cytoplasm]
   Genes: HMPREF0527_RS00510 or HMPREF0527_RS00500 or HMPREF0527_RS00515

88. D-methionine transport via ABC system
   ATP [cytoplasm] + Water [cytoplasm] + D-Methionine [extracellular] -> ADP [cytoplasm] + proton [cytoplasm] + D-Methionine [cytoplasm] + hydrogenphosphate [cytoplasm]
   Genes: unknown gene and HMPREF0527_RS00085 and HMPREF0527_RS00075

89. L-methionine S-oxide transport via ABC system
   ATP [cytoplasm] + Water [cytoplasm] + L-Methionine Sulfoxide [extracellular] -> ADP [cytoplasm] + proton [cytoplasm] + L-Methionine Sulfoxide [cytoplasm] + hydrogenphosphate [cytoplasm]
   Genes: unknown gene and HMPREF0527_RS00075 and HMPREF0527_RS00085

90. L-methionine R-oxide transport via ABC system
   ATP [cytoplasm] + Water [cytoplasm] + L-methionine-R-sulfoxide [extracellular] -> ADP [cytoplasm] + proton [cytoplasm] + L-methionine-R-sulfoxide [cytoplasm] + hydrogenphosphate [cytoplasm]
   Genes: unknown gene and HMPREF0527_RS00085 and HMPREF0527_RS00075

91. L-methionine transport via ABC system
   ATP [cytoplasm] + Water [cytoplasm] + L-methionine [extracellular] -> ADP [cytoplasm] + proton [cytoplasm] + L-methionine [cytoplasm] + hydrogenphosphate [cytoplasm]
   Genes: 575607.3.15_24.peg or 575607.3.16_23.peg or 575607.3.17_25.peg

92. Menaquinone secretion (menaquinone 7)
   Menaquinone 7 [extracellular] -> Menaquinone 7 [cytoplasm]

93. mannitol transport via PEP:Pyr PTS
   D-Mannitol [extracellular] + Phosphoenolpyruvate [cytoplasm] -> D-Mannitol 1-phosphate [cytoplasm] + Pyruvate [cytoplasm]
   Genes: unknown genes and HMPREF0527_RS01440

94. manganese transport via ABC system, EC 3.6.3.35
   ATP [cytoplasm] + Water [cytoplasm] + Mn2+ [extracellular] -> ADP [cytoplasm] + proton [cytoplasm] + Mn2+ [cytoplasm] + hydrogenphosphate [cytoplasm]
   Genes: unknown genes and HMPREF0527_RS04430 and unknown gene

95. Nicotinic acid transport in via ABC transporter
   ATP [cytoplasm] + Water [cytoplasm] + Nicotinate [extracellular] -> ADP [cytoplasm] + proton [cytoplasm] + Nicotinate [cytoplasm] + hydrogenphosphate [cytoplasm]

96. sodium transport out via proton antiport
   proton [extracellular] + Sodium [cytoplasm] -> proton [cytoplasm] + Sodium [extracellular]
   Genes: HMPREF0527_RS04195 or HMPREF0527_RS06350 or HMPREF0527_RS02685 or (WP_034535673.1 and (HMPREF0527_RS04195 or HMPREF0527_RS02685 or HMPREF0527_RS06350))

97. Nicotinamide transport by proton symport reversible
   proton [cytoplasm] + Nicotinamide [cytoplasm] <-> proton [extracellular] + Nicotinamide [extracellular]

98. Transport of Ammonium ion, EC 3.2.1.18
   Ammonium [extracellular] <-> Ammonium [cytoplasm]

99. O2 transport in via diffusion
   O2 [extracellular] -> O2 [cytoplasm]

100. Octadecanoate transport via proton symport
   proton [extracellular] + octadecanoate (n-C18:0) [extracellular] -> proton [cytoplasm] + octadecanoate (n-C18:0) [cytoplasm]

101. Lead (Pb+2) ABC transporter
   ATP [cytoplasm] + Water [cytoplasm] + Lead [cytoplasm] -> ADP [cytoplasm] + proton [cytoplasm] + Lead [extracellular] + hydrogenphosphate [cytoplasm]
   Genes: HMPREF0527_RS01050

102. L-phenylalanine reversible transport via proton symport
   proton [extracellular] + L-phenylalanine [extracellular] <-> proton [cytoplasm] + L-phenylalanine [cytoplasm]

103. phosphate transport via ABC system, EC 3.6.3.27
   ATP [cytoplasm] + Water [cytoplasm] + hydrogenphosphate [extracellular] -> ADP [cytoplasm] + proton [cytoplasm] + 2 hydrogenphosphate [cytoplasm]
   Genes: HMPREF0527_RS01760 and HMPREF0527_RS01755 and HMPREF0527_RS01765 and HMPREF0527_RS01750

104. Pantothenate transport via ECF transporter
   ATP [cytoplasm] + Water [cytoplasm] + (R)-Pantothenate [extracellular] -> ADP [cytoplasm] + proton [cytoplasm] + hydrogenphosphate [cytoplasm] + (R)-Pantothenate [cytoplasm]
   Genes: 575607.3.1459.peg

105. L-Proline Reversible Transport via Proton Symport
   proton [extracellular] + L-proline [extracellular] <-> proton [cytoplasm] + L-proline [cytoplasm]

106. Putrescine-ABC transport, EC 3.6.3.31
   ATP [cytoplasm] + Water [cytoplasm] + Putrescine [extracellular] -> ADP [cytoplasm] + proton [cytoplasm] + hydrogenphosphate [cytoplasm] + Putrescine [cytoplasm]
   Genes: HMPREF0527_RS01090 and HMPREF0527_RS01095 and unknown genes and HMPREF0527_RS01100 and HMPREF0527_RS01105 and unknown gene

107. Pyridoxine transport via ECF transporter
   ATP [cytoplasm] + Water [cytoplasm] + Pyridoxine [extracellular] -> ADP [cytoplasm] + proton [cytoplasm] + hydrogenphosphate [cytoplasm] + Pyridoxine [cytoplasm]

108. Ubiquinone-8 uptake via ABC transporter
   ATP [cytoplasm] + Water [cytoplasm] + Ubiquinone-8 [extracellular] -> ADP [cytoplasm] + proton [cytoplasm] + hydrogenphosphate [cytoplasm] + Ubiquinone-8 [cytoplasm]

109. riboflavin transport in via proton symport reversible
   proton [extracellular] + Riboflavin [extracellular] <-> proton [cytoplasm] + Riboflavin [cytoplasm]
   Genes: HMPREF0527_RS03265

110. Riboflavin Transport (ATP Dependent)
   ATP [cytoplasm] + Water [cytoplasm] + Riboflavin [extracellular] -> ADP [cytoplasm] + proton [cytoplasm] + hydrogenphosphate [cytoplasm] + Riboflavin [cytoplasm]
   Genes: 575607.3.552.peg

111. salicin transport via PEP:Pyr PTS
   Phosphoenolpyruvate [cytoplasm] + Salicin [extracellular] -> Pyruvate [cytoplasm] + Salicin 6-phosphate [cytoplasm]
   Genes: HMPREF0527_RS01440 and HMPREF0527_RS05700 and HMPREF0527_RS05700 and unknown gene and HMPREF0527_RS05700

112. D sorbitol transport via PEPPyr PTS
   Phosphoenolpyruvate [cytoplasm] + D-glucitol [extracellular] -> Pyruvate [cytoplasm] + D-Sorbitol 6-phosphate [cytoplasm]
   Genes: unknown gene and HMPREF0527_RS01440 and unknown genes

113. L-serine reversible transport via proton symport
   proton [extracellular] + L-serine [extracellular] <-> proton [cytoplasm] + L-serine [cytoplasm]
   Genes: HMPREF0527_RS07420

114. sulfate transport in via proton symport
   proton [extracellular] + sulfate [extracellular] <-> proton [cytoplasm] + sulfate [cytoplasm]

115. spermidine transport via ABC system, EC 3.6.3.31
   ATP [cytoplasm] + Water [cytoplasm] + Spermidine [extracellular] -> ADP [cytoplasm] + proton [cytoplasm] + hydrogenphosphate [cytoplasm] + Spermidine [cytoplasm]
   Genes: HMPREF0527_RS01100 and unknown gene and HMPREF0527_RS01105 and unknown genes and HMPREF0527_RS01095 and HMPREF0527_RS01090

116. succinate transport via proton symport
   proton [extracellular] + Succinate [extracellular] <-> proton [cytoplasm] + Succinate [cytoplasm]

117. sucrose transport via PEP:Pyr PTS, EC 2.7.1.69
   Phosphoenolpyruvate [cytoplasm] + Sucrose [extracellular] -> Pyruvate [cytoplasm] + Sucrose 6-phosphate [cytoplasm]
   Genes: HMPREF0527_RS01440 and HMPREF0527_RS00415 and unknown gene and HMPREF0527_RS00415

118. thiamine transport via ABC system
   ATP [cytoplasm] + Water [cytoplasm] + Thiamin [extracellular] -> ADP [cytoplasm] + proton [cytoplasm] + hydrogenphosphate [cytoplasm] + Thiamin [cytoplasm]
   Genes: HMPREF0527_RS05375 and HMPREF0527_RS05370 and unknown gene

119. L-threonine reversible transport via proton symport
   proton [extracellular] + L-threonine [extracellular] <-> proton [cytoplasm] + L-threonine [cytoplasm]

120. trehalose transport via PEP:Pyr PTS, EC 2.7.1.69
   Phosphoenolpyruvate [cytoplasm] + Trehalose [extracellular] -> Pyruvate [cytoplasm] + alpha,alpha-Trehalose 6-phosphate [cytoplasm]
   Genes: HMPREF0527_RS04245 and HMPREF0527_RS04245 and HMPREF0527_RS01440 and unknown gene

121. L-tryptophan reversible transport via proton symport
   proton [extracellular] + L-tryptophan [extracellular] <-> proton [cytoplasm] + L-tryptophan [cytoplasm]

122. L-tyrosine reversible transport via proton symport
   proton [extracellular] + L-tyrosine [extracellular] <-> proton [cytoplasm] + L-tyrosine [cytoplasm]

123. uracil transport in via proton symport
   proton [extracellular] + uracil [extracellular] -> proton [cytoplasm] + uracil [cytoplasm]
   Genes: HMPREF0527_RS01775

124. L-valine reversible transport via proton symport
   proton [extracellular] + L-valine [extracellular] <-> proton [cytoplasm] + L-valine [cytoplasm]
   Genes: HMPREF0527_RS06260

125. L-Valine Transport in via Sodium Symport
   Sodium [extracellular] + L-valine [extracellular] -> Sodium [cytoplasm] + L-valine [cytoplasm]
   Genes: 575607.3.1247_27.peg

126. xanthine transport in via proton symport
   proton [extracellular] + Xanthine [extracellular] <-> proton [cytoplasm] + Xanthine [cytoplasm]
   Genes: 575607.3.906.peg

127. Major Facilitator (Mfs) Tcdb:2.A.18.6.3
   L-glutamate [extracellular] + Sodium [extracellular] -> L-glutamate [cytoplasm] + Sodium [cytoplasm]
   Genes: HMPREF0527_RS01780

128. Major Facilitator(MFS) TCDB:2.A.1.14.6
   Chloride [extracellular] <-> Chloride [cytoplasm]

129. 7-Aminoclonazepam transport, reversible, hypothetical reaction
   7-Aminoclonazepam [extracellular] <-> 7-Aminoclonazepam [cytoplasm]

130. 7-Amino Nitrozepam transport, reversible, hypothetical reaction
   7-Amino Nitrozepam [extracellular] <-> 7-Amino Nitrozepam [cytoplasm]

131. Chloramphenicol transport, reversible, hypothetical reaction
   Chloramphenicol [extracellular] <-> Chloramphenicol [cytoplasm]

132. Clonazepam transport, reversible, hypothetical reaction
   Clonazepam [extracellular] <-> Clonazepam [cytoplasm]

133. Transport of 1,4-Dihydroxy-2-naphthoate, hypothetical reaction
   1,4-Dihydroxy-2-naphthoate [extracellular] <-> 1,4-Dihydroxy-2-naphthoate [cytoplasm]

134. Nitrosochloramphenicol transport, reversible, hypothetical reaction
   Nitrosochloramphenicol [extracellular] <-> Nitrosochloramphenicol [cytoplasm]

135. Nitrazepam transport, reversible, hypothetical reaction
   Nitrazepam, Benzalin, Neozepam [extracellular] <-> Nitrazepam, Benzalin, Neozepam [cytoplasm]

136. Copper transport via ABC system, EC 3.6.3.4
   ATP [cytoplasm] + Cu2+ [extracellular] + Water [cytoplasm] -> ADP [cytoplasm] + Cu2+ [cytoplasm] + proton [cytoplasm] + hydrogenphosphate [cytoplasm]
   Genes: HMPREF0527_RS01050

137. Copper export via ATPase, EC 3.6.3, 3.6.3.4
   ATP [cytoplasm] + Cu2+ [cytoplasm] + Water [cytoplasm] -> ADP [cytoplasm] + Cu2+ [extracellular] + proton [cytoplasm] + hydrogenphosphate [cytoplasm]
   Genes: HMPREF0527_RS01050

138. Folate Transport by ABCa11
   ATP [cytoplasm] + Folate [cytoplasm] + Water [cytoplasm] -> ADP [cytoplasm] + Folate [extracellular] + proton [cytoplasm] + hydrogenphosphate [cytoplasm]
   Genes: 575607.3.1035_25.peg or 575607.3.1036_25.peg or 575607.3.986_27.peg or 575607.3.987_27.peg or 575607.3.988_26.peg

139. Folate Transport via Proton Symport
   Folate [extracellular] + proton [extracellular] <-> Folate [cytoplasm] + proton [cytoplasm]

140. magnesium transport via ABC system, EC 3.6.3.2
   ATP [cytoplasm] + Water [cytoplasm] + magnesium [extracellular] -> ADP [cytoplasm] + proton [cytoplasm] + magnesium [cytoplasm] + hydrogenphosphate [cytoplasm]

141. magnesium transport in/out via permease (no H+)
   magnesium [cytoplasm] <-> magnesium [extracellular]
   Genes: HMPREF0527_RS06185

142. D-ribose transport out via ABC system
   ATP [cytoplasm] + Water [cytoplasm] + D-ribose [cytoplasm] -> ADP [cytoplasm] + proton [cytoplasm] + hydrogenphosphate [cytoplasm] + D-ribose [extracellular]
   Genes: HMPREF0527_RS03110 and HMPREF0527_RS03100 and HMPREF0527_RS03105 and HMPREF0527_RS03095

143. D-ribose transport via ABC system, EC 3.6.3.17
   ATP [cytoplasm] + Water [cytoplasm] + D-ribose [extracellular] -> ADP [cytoplasm] + proton [cytoplasm] + hydrogenphosphate [cytoplasm] + D-ribose [cytoplasm]
   Genes: (HMPREF0527_RS03110 and HMPREF0527_RS03105 and HMPREF0527_RS03100 and HMPREF0527_RS03095) or HMPREF0527_RS07900